One subsystem of Path2Models BMID000000140285, a genome-scale metabolic model of Salinibacter ruber (strain M8): 26 reactions and 22 genes.
The model assigns no subsystems; reactions are grouped by the KEGG pathway of their KEGG reaction, so a group may be only a fragment of its pathway. Arrows are two-way because the pipeline did not curate directions.

1. dihydrofolate:NAD+ oxidoreductase, EC 1.5.1.3
   H(+) + NADH(2-) + folate <-> dihydrofolate(2-) + NAD(+)  (intracellular)
   Genes: SRM_00491

2. 5,6,7,8-tetrahydrofolate:NAD+ oxidoreductase, EC 1.5.1.3
   H(+) + NADH(2-) + dihydrofolate(2-) <-> (6S)-5,6,7,8-tetrahydrofolate + NAD(+)  (intracellular)
   Genes: SRM_00491

3. 5,6,7,8-tetrahydrofolate:NAD+ oxidoreductase, EC 1.5.1.3
   2 H(+) + 2 NADH(2-) + folate <-> (6S)-5,6,7,8-tetrahydrofolate + 2 NAD(+)  (intracellular)
   Genes: SRM_00491

4. 5,6,7,8-tetrahydrofolate:NADP+ oxidoreductase, EC 1.5.1.3
   H(+) + dihydrofolate(2-) + NADPH <-> NADP(+) + (6S)-5,6,7,8-tetrahydrofolate  (intracellular)
   Genes: SRM_00491 or MetaCyc_GCIK_2266_MONOMER

5. dihydrofolate:NADP+ oxidoreductase, EC 1.5.1.3
   H(+) + NADPH + folate <-> dihydrofolate(2-) + NADP(+)  (intracellular)
   Genes: SRM_00491

6. 7,8-dihydropteroate:L-glutamate ligase (ADP-forming), EC 6.3.2.12, 6.3.2.17
   H(+) + dihydrofolate(2-) + ADP + phosphate <-> ATP + L-glutamate + 7,8-dihydropteroate  (intracellular)
   Genes: SRM_02638

7. 2-amino-4-hydroxy-6-hydroxymethyl-7,8-dihydropteridine-diphosphate:4-aminobenzoate 2-amino-4-hydroxydihydropteridine-6-methenyltransferase, EC 2.5.1.15
   2-Amino-4-hydroxy-6-hydroxymethyl-7,8-dihydropteridine diphosphate + 4-aminobenzoate <-> diphosphate(3-) + 7,8-dihydropteroate  (intracellular)
   Genes: SRM_02162 or MetaCyc_GCIK_2387_MONOMER

8. 2-amino-4-hydroxy-6-hydroxymethyl-7,8-dihydropteridine:4-aminobenzoate 2-amino-4-hydroxydihydropteridine-6-methenyltransferase, EC 2.5.1.15
   H2O + 7,8-dihydropteroate <-> 4-aminobenzoate + 2-amino-6-(hydroxymethyl)-7,8-dihydropteridin-4-ol  (intracellular)
   Genes: SRM_02162

9. ATP:2-amino-4-hydroxy-6-hydroxymethyl-7,8-dihydropteridine 6'-pyrophosphotransferase, EC 2.7.6.3
   H(+) + 2-Amino-4-hydroxy-6-hydroxymethyl-7,8-dihydropteridine diphosphate + AMP <-> ATP + 2-amino-6-(hydroxymethyl)-7,8-dihydropteridin-4-ol  (intracellular)
   Genes: SRM_01147 or MetaCyc_GCIK_2386_MONOMER

10. 2-amino-4-hydroxy-6-(D-erythro-1,2,3-trihydroxypropyl)-7,8-dihydropteridine glycolaldehyde-lyase, EC 4.1.2.25
   7,8-dihydroneopterin <-> glycolaldehyde + 2-amino-6-(hydroxymethyl)-7,8-dihydropteridin-4-ol  (intracellular)
   Genes: SRM_00940 or MetaCyc_GCIK_2382_MONOMER

11. 4-amino-4-deoxychorismate pyruvate-lyase, EC 4.1.3.38
   H(+) + pyruvate + 4-aminobenzoate <-> 4-amino-4-deoxychorismate(1-)  (intracellular)
   Genes: SRM_01889

12. chorismate:L-glutamine aminotransferase, EC 2.6.1.85
   chorismate(2-) + L-glutamine zwitterion <-> 4-amino-4-deoxychorismate(1-) + L-glutamate  (intracellular)
   Genes: SRM_01889 or MetaCyc_GCIK_2796_MONOMER or MetaCyc_GCIK_2797_MONOMER

13. Tetrahydrofolyl-[Glu](n):L-glutamate gamma-ligase (ADP-forming), EC 6.3.2.17
   Tetrahydrofolyl-[Glu](n) + ATP + L-glutamate <-> Tetrahydrofolyl-[Glu](n) + ADP + phosphate  (intracellular)
   Genes: SRM_02638

14. Tetrahydrofolate:L-glutamate gamma-ligase (ADP-forming), EC 6.3.2.17
   ATP + (6S)-5,6,7,8-tetrahydrofolate + L-glutamate <-> a tetrahydrofolate-glutamate + ADP + phosphate  (intracellular)
   Genes: SRM_02638

15. GTP 8,9-lyase (cyclic pyranopterin monophosphate-forming), EC 4.1.99.18
   H2O + GTP <-> diphosphate(3-) + cyclic pyranopterin monophosphate hydrate  (intracellular)
   Genes: SRM_01349

16. R04638, EC 3.6.1.-, 3.6.1.n4
   H2O + 7,8-dihydroneopterin 3'-triphosphate(4-) <-> H(+) + diphosphate(3-) + 7,8-dihydroneopterin 3'-phosphate(2-)  (intracellular)

17. R04621, EC 3.6.1.-
   phosphate + 7,8-dihydroneopterin <-> 7,8-dihydroneopterin 3'-phosphate(2-) + H2O  (intracellular)

18. 5,6,7,8-tetrahydrofolate:NADP+ oxidoreductase, EC 1.5.1.3
   2 H(+) + 2 NADPH + folate <-> 2 NADP(+) + (6S)-5,6,7,8-tetrahydrofolate  (intracellular)
   Genes: SRM_00491

19. 7-aminomethyl-7-carbaguanine:NADP+ oxidoreductase, EC 1.7.1.13
   3 H(+) + 7-cyano-7-deazaguanine + 2 NADPH <-> 7-ammoniomethyl-7-deazaguanine + 2 NADP(+)  (intracellular)

20. GTP 8,9-hydrolase, EC 3.5.4.16
   H(+) + H2O + GTP <-> Formamidopyrimidine nucleoside triphosphate  (intracellular)
   Genes: SRM_03011

21. formamidopyrimidine nucleoside triphosphate amidohydrolase, EC 3.5.4.16
   H2O + Formamidopyrimidine nucleoside triphosphate <-> 2 H(+) + formate + triaminopyrimidine triphosphate  (intracellular)
   Genes: SRM_03011

22. 2,5-Diaminopyrimidine nucleoside triphosphate mutase, EC 3.5.4.16
   H(+) + triaminopyrimidine triphosphate <-> 2,5-Diamino-6-(5'-triphosphoryl-3',4'-trihydroxy-2'-oxopentyl)- amino-4-oxopyrimidine  (intracellular)
   Genes: SRM_03011

23. 2-Amino-4-hydroxy-6-(erythro-1,2,3-trihydroxypropyl) dihydropteridine triphosphate hydrolase, EC 3.5.4.16
   H(+) + H2O + 7,8-dihydroneopterin 3'-triphosphate(4-) <-> 2,5-Diamino-6-(5'-triphosphoryl-3',4'-trihydroxy-2'-oxopentyl)- amino-4-oxopyrimidine  (intracellular)
   Genes: SRM_03011

24. 2-Amino-4-hydroxy-6-(erythro-1,2,3-trihydroxypropyl) dihydropteridine triphosphate phosphohydrolase (alkaline optimum), EC 3.1.3.1
   3 H2O + 7,8-dihydroneopterin 3'-triphosphate(4-) <-> 2 H(+) + 3 phosphate + 7,8-dihydroneopterin  (intracellular)
   Genes: SRM_00298 or SRM_00347 or SRM_02666 or SRM_02672

25. 2-amino-4-hydroxy-6-(erythro-1,2,3-trihydroxypropyl) dihydropteridine triphosphate lyase, EC 4.2.3.12
   H(+) + triphosphate(4-) + 6-pyruvoyl-5,6,7,8-tetrahydropterin <-> H(+) + 7,8-dihydroneopterin 3'-triphosphate(4-)  (intracellular)
   Genes: SRM_01708 or SRM_03010 or MetaCyc_GCIK_1978_MONOMER or MetaCyc_GCIK_3297_MONOMER

26. 7,8-dihydroneopterin 3'-triphosphate acetaldehyde-lyase (6-carboxy-5,6,7,8-tetrahydropterin and triphosphate-forming), EC 4.1.2.50
   H(+) + H2O + 7,8-dihydroneopterin 3'-triphosphate(4-) <-> 2 H(+) + 6-carboxy-5,6,7,8-tetrahydropterin + triphosphate(4-) + acetaldehyde  (intracellular)
   Genes: SRM_01708 or SRM_03010

Subsystem: Folate biosynthesis